One subsystem of GintestinalisAssemblageADH (maureencarey/paradigm), a genome-scale metabolic model of an organism or community that the file does not name: 5 reactions and 2 genes.
The model file names no subsystems; reactions are grouped by the subsystem or pathway that their identifiers have in BiGG, VMH, KEGG or MetaCyc, so a group may be only a fragment of its pathway.

reaction | equation | compartment | EC | gene rule | PMID
L-arginine transport via ABC system | L-Arginine [extracellular space] + ATP [cytosol] + H2O [cytosol] => ADP [cytosol] + L-Arginine [cytosol] + H+ [cytosol] + Phosphate [cytosol] | several | 3.6.3.21 | DHA2_16575-t26_1-p1 | -
L-threonine transport via ABC system | ATP [cytosol] + H2O [cytosol] + L-Threonine [extracellular space] => ADP [cytosol] + H+ [cytosol] + Phosphate [cytosol] + L-Threonine [cytosol] | several | - | DHA2_21411-t26_1-p1 | -
Glycine transport via ABC system | ATP [cytosol] + Glycine [extracellular space] + H2O [cytosol] => ADP [cytosol] + Glycine [cytosol] + H+ [cytosol] + Phosphate [cytosol] | several | - | - | -
L-serine transport via ABC system | ATP [cytosol] + H2O [cytosol] + L-Serine [extracellular space] => ADP [cytosol] + H+ [cytosol] + Phosphate [cytosol] + L-Serine [cytosol] | several | - | - | -
L-lysine transport via ABC system | ATP [cytosol] + H2O [cytosol] + L-Lysine [extracellular space] => ADP [cytosol] + H+ [cytosol] + L-Lysine [cytosol] + Phosphate [cytosol] | several | 3.6.3.21 | - | -

Subsystem: ATP-driven transport